Cecum.out.p_ctg.gfa.seq.fa.len.circular.fa.085 (ParkinsonLab/ChickenGIT_modeling): D-phenylglycine degradation
Organism: an organism or community that the file does not name
6 reactions and 1 gene.

reaction | equation | compartment | EC | gene rule | PMID
4-hydroxybenzaldehyde:NAD+ oxidoreductase | H2O + NAD + p-Hydroxybenzaldehyde <-> 2 H+ + NADH + 4-Hydroxybenzoate | cytosol | 1.2.1.28 | Cecum_out_p_ctg_gfa_seq_fa_len_circular__917470_916046 | -
Benzaldehyde:NAD+ oxidoreductase | H2O + NAD + Benzaldehyde <-> 2 H+ + NADH + Benzoate | cytosol | 1.2.1.28 | Cecum_out_p_ctg_gfa_seq_fa_len_circular__917470_916046 | -
p-Methylbenzaldehyde:NADP+ oxidoreductase | H2O + NADP + p-Tolualdehyde <-> 2 H+ + NADPH + Toluate | cytosol | 1.2.1.28 | - | -
rxn03934 | H2O + NADP + o-Tolualdehyde <-> 2 H+ + NADPH + o-Toluate | cytosol | 1.2.1.28 | - | -
rxn03935 | H2O + NADP + m-Tolualdehyde <-> 2 H+ + NADPH + m-toluate | cytosol | 1.2.1.28 | - | -
3-hydroxybenzaldehyde:NAD+ oxidoreductase | H2O + NAD + 3-Hydroxybenzaldehyde <-> 2 H+ + NADH + 3-Hydroxybenzoate | cytosol | 1.2.1.28 | Cecum_out_p_ctg_gfa_seq_fa_len_circular__917470_916046 | -